One subsystem of AGORA2 Escherichia coli KTE131, a genome-scale metabolic model of Escherichia coli KTE131, version 2.01: 20 reactions and 40 genes.

reaction | equation | compartment | EC | gene rule | PMID
2-Hydroxy-3-oxoadipate glyoxylate-lyase (carboxylating) | 2-Hydroxy-3-oxoadipate + CO2 ⇌ 2-Oxoglutarate + glyoxylate + H+ | cytosol | - | WIU_RS11720 | -
glyoxalate carboligase | 2 glyoxylate + H+ → 2-Hydroxy-3-oxopropanoate + CO2 | cytosol | 4.1.1.47 | WP_001298337.1 or WIU_RS20190 | -
hydroxypyruvate isomerase | 3-hydroxypyruvate ⇌ 2-Hydroxy-3-oxopropanoate | cytosol | 5.3.1.22 | WIU_RS20185 or WP_000943566.1 or WIU_RS09570 | -
tartronate semialdehyde reductase irreversible | 2-Hydroxy-3-oxopropanoate + H+ + NADH → D-glycerate + NAD+ | cytosol | - | (WP_001303675.1 or WP_000765829.1 or WIU_RS07420 or WIU_RS20180) or (WP_001303675.1 or WIU_RS07420 or WIU_RS20180 or WP_000765829.1) | -
Glycerate Kinase | ATP + D-glycerate → D-Glycerate 2-phosphate + ADP + H+ | cytosol | 2.7.1.165, 2.7.1.31 | WIU_RS15205 or WP_001296097.1 or WIU_RS10885 | -
tartronate semialdehyde reductase, NADP | 2-Hydroxy-3-oxopropanoate + H+ + NADPH ⇌ D-glycerate + NADP+ | cytosol | 1.1.1.60 | (WP_001303675.1 or WP_000765829.1 or WIU_RS20180 or WIU_RS07420) or (WIU_RS07420 or WIU_RS20180 or WP_000765829.1 or WP_001303675.1) | -
Glyoxylate Oxidase | glyoxylate + H2O + NAD+ → 2 H+ + NADH + oxalate(2-) | cytosol | - | WP_000115979.1 or WP_000153502.1 or WP_001075696.1 or WP_000183978.1 | -
Glyoxylate synthase, reversible | CoA + H+ + L-malate ⇌ Acetyl-CoA + glyoxylate + H2O | cytosol | 2.3.3.9 | 1169385.3.3113_45.peg or 1169385.3.4238_44.peg | -
Formate Dehydrogenase | Formate + NAD+ → CO2 + NADH | cytosol | 1.2.1.2 | WIU_RS15760 or (WIU_RS15770 or WIU_RS15775) or WIU_RS15765 or WIU_RS15660 or (WIU_RS03475 or WIU_RS03480) or WIU_RS03490 or WIU_RS03485 or WIU_RS03470 | -
Glycolaldehyde dehydrogenase | glycolaldehyde + H2O + NAD+ ⇌ glycolate + 2 H+ + NADH | cytosol | 1.2.1.21 | WIU_RS16015 | -
Glycolate oxidase | glycolate + O2 → glyoxylate + Hydrogen peroxide | cytosol | 1.1.3.15 | unknown gene and WIU_RS08230 | -
Glycolate oxidase | glycolate + Ubiquinone-8 → glyoxylate + Ubiquinol-8 | cytosol | 1.1.3.15 | WIU_RS08240 and WIU_RS08230 and WIU_RS08235 | -
Glycolate oxidase | glycolate + Menaquinone 8 → glyoxylate + Menaquinol 8 | cytosol | 1.1.3.15 | WIU_RS08230 and WIU_RS08240 and WIU_RS08235 | -
Glycolate oxidase | 2-Demethylmenaquinone 8 + glycolate → 2-Demethylmenaquinol 8 + glyoxylate | cytosol | 1.1.3.15 | WIU_RS08235 and WIU_RS08230 and WIU_RS08240 | -
lacaldehyde reductase (S-propane-1,2-diol forming) | H+ + (S)-lactaldehyde + NADH ⇌ (S)-propane-1,2-diol + NAD+ | cytosol | 1.1.1.77 | (WP_001541711.1 or WIU_RS09260) or (WP_001541711.1 or WIU_RS09260) | -
Phosphoglycolate Phosphatase | 2-phosphonatoglycolate(3-) + H2O → glycolate + phosphate | cytosol | 3.1.3.18 | WIU_RS06195 or WP_001031711.1 | -
(R,R)-tartrate carboxy-lyase (D-glycerate-forming), irreversible | H+ + L-tartrate → CO2 + D-glycerate | cytosol | - | WIU_RS0123665 and WIU_RS0123665 | -
L(+)-tartrate dehydratase | L-tartrate → H2O + Oxaloacetate | cytosol | 4.2.1.32 | WIU_RS07705 or WIU_RS07710 | -
tartrate dehydrogenase | NAD+ + L-tartrate ⇌ H+ + NADH + Oxaloglycolate | cytosol | 1.1.1.93 | (WIU_RS0123665 and WIU_RS0123665) or WIU_RS0123665 | -
meso-Tartaric acid:NAD+ oxidoreductase | NAD+ + meso-Tartrate ⇌ H+ + NADH + Oxaloglycolate | cytosol | 1.1.1.93 | (WIU_RS0123665 and WIU_RS0123665) or WIU_RS0123665 | -

Subsystem: Glyoxylate and dicarboxylate metabolism